Lipopolysaccharide biosynthesis in Chlamydia psittaci
Subsystem of 83554.74 (emmamglass/PATHGENN), a genome-scale metabolic model of Chlamydia psittaci. It holds 11 reactions and 10 genes.
The model file names no subsystems; reactions are grouped by the subsystem or pathway that their identifiers have in BiGG, VMH, KEGG or MetaCyc, so a group may be only a fragment of its pathway.
Identifiers like chp:CPSIT_0024 are KEGG genes, often of other species, which seem to stand in for this genome's matching genes.

1. 2-Dehydro-3-deoxy-D-octonate-8-phosphate, EC 2.5.1.55, 4.1.2.16
   H2O + Phosphoenolpyruvate + D-Arabinose5-phosphate -> Phosphate + 3-Deoxy-D-manno-octulosonate8-phosphate  (cytosol)
   Genes: chp:CPSIT_0024

2. Udp-2,3-Bis(3-Hydroxytetradecanoyl)Glucosamine:2,3-Bis-(3-Hydroxytetradecanoyl)-Alpha-D-Glucosaminyl-1-Phosphate 2,3-Bis(3-Hydroxytetradecanoyl)-Glucosaminyltransferase, EC 2.4.1.182
   UDP-2,3-bis(3-hydroxytetradecanoyl)glucosamine + Lipid X <-> Lipid A disaccharide + UDP  (cytosol)
   Genes: chp:CPSIT_0840

3. Lipid-A 4'-Kinase, EC 2.7.1.130
   ATP + Lipid A disaccharide <-> ADP + H+ + Lipid IV(A)  (cytosol)
   Genes: chp:CPSIT_0242

4. Cmp-3-Deoxy-D-Manno-Oct-2-Ulosonate:Lipid Iva 3-Deoxy-D-Manno-Oct-2-Ulosonate Transferase, EC 2.4.99.12
   Lipid IV(A) + CMP-KDO <-> KDO-lipid IV(A) + CMP + H+  (cytosol)
   Genes: chp:CPSIT_0652

5. Cmp-3-Deoxy-D-Manno-Oct-2-Ulosonate:(Kdo)-Lipid Iva 3-Deoxy-D-Manno-Oct-2-Ulosonate Transferase, EC 2.4.99.13
   CMP-KDO + KDO-lipid IV(A) <-> kdo2-lipid iva + CMP + H+  (cytosol)
   Genes: chp:CPSIT_0652

6. LAUROYLACYLTRAN-RXN, EC 2.3.1.-, 2.3.1.241
   kdo2-lipid iva + Dodecanoyl-ACP <-> Lauroyl-KDO2-lipid IV(A) + ACP  (cytosol)
   Genes: chb:G5O_0709

7. Endotoxin Synthesis (myristoyl transferase), EC 2.3.1.-
   kdo2-lipid a + ACP <-> Lauroyl-KDO2-lipid IV(A) + Myristoyl-ACP  (cytosol)
   Genes: btrh:F543_17070

8. (3R)-3-Hydroxymyristoyl-[Acyl-Carrier Protein]:Udp-3-O-[(3R)-3-Hydroxymyristoyl]-Alpha-D-Glucosamine N-Acetyltransferase, EC 2.3.1.191
   UDP-2,3-bis(3-hydroxytetradecanoyl)glucosamine + ACP <-> UDP-3-O-(beta-hydroxymyristoyl)-D-glucosamine + HMA  (cytosol)
   Genes: chp:CPSIT_0521

9. LpxC deacetylase, EC 3.5.1.108
   H2O + UDP-3-O-(beta-hydroxymyristoyl)-N-acetylglucosamine <-> Acetate + UDP-3-O-(beta-hydroxymyristoyl)-D-glucosamine  (cytosol)
   Genes: chp:CPSIT_0100

10. (R)-3-Hydroxytetradecanoly-[Acyl-Carrier-Protein]:Udp-N-Acetyl-Glucosamine 3-O-(3-Hydroxytetradecanoyl)Transferase, EC 2.3.1.129
   UDP-N-acetylglucosamine + H+ + HMA <-> UDP-3-O-(beta-hydroxymyristoyl)-N-acetylglucosamine + ACP  (cytosol)
   Genes: chp:CPSIT_0102

11. CTP:3-deoxy-D-manno-octulosonate cytidylyltransferase, EC 2.7.7.38
   KDO + CTP -> CMP-KDO + PPi + H+  (cytosol)
   Genes: chp:CPSIT_0634

Genes: chp:CPSIT_0024, chp:CPSIT_0840, chp:CPSIT_0652, chp:CPSIT_0521, chb:G5O_0709, chp:CPSIT_0102, btrh:F543_17070, chp:CPSIT_0242, chp:CPSIT_0634, chp:CPSIT_0100